Pyruvate metabolism I: anaplerotic reactions, PEP in Coxiella burnetii RSA 493
Subsystem of Coxiella burnetii RSA 493 SEED model (ModelSEED/ProjectNotebooks), a genome-scale metabolic model of Coxiella burnetii RSA 493. It holds 3 reactions and 3 genes.

reaction | equation | compartment | EC | gene rule | PMID
ATP:oxaloacetate carboxy-lyase (transphosphorylating) | ATP + Oxaloacetate + H+ -> ADP + CO2 + Phosphoenolpyruvate | cytosol | 4.1.1.49 | peg.2006 | -
ATP:pyruvate O2-phosphotransferase | ATP + Pyruvate <-> ADP + Phosphoenolpyruvate | cytosol | 2.7.1.40 | peg.1705 | -
(S)-Malate:NADP+ oxidoreductase(oxaloacetate-decarboxylating) | NAD + L-Malate -> NADH + CO2 + Pyruvate | cytosol | 1.1.1.38 | peg.787 | -

Genes: peg.1705, peg.2006, peg.787